# Cardiolipin Biosynthesis CL(22:5(4Z,7Z,10Z,13Z,16Z)/16:1(9Z)/20:5(5Z,8Z,11Z,14Z,17Z)/18:0) (PW238635)

Organism: Homo sapiens
Category: Metabolic

## Summary
Cardiolipin (CL) is an important component of the inner mitochondrial membrane where it constitutes about 20% of the total lipid composition. It is essential for the optimal function of numerous enzymes that are involved in mitochondrial energy metabolism (Wikipedia). Cardiolipin biosynthesis occurs mainly in the mitochondria, but there also exists an alternative synthesis route for CDP-diacylglycerol that takes place in the endoplasmic reticulum. This second route may supplement this pathway. All membrane-localized enzymes are coloured dark green in the image. First, dihydroxyacetone phosphate (or glycerone phosphate) from glycolysis is used by the cytosolic enzyme glycerol-3-phosphate dehydrogenase [NAD(+)] to synthesize sn-glycerol 3-phosphate. Second, the mitochondrial outer membrane enzyme glycerol-3-phosphate acyltransferase esterifies an acyl-group to the sn-1 position of sn-glycerol 3-phosphate to form 1-acyl-sn-glycerol 3-phosphate (lysophosphatidic acid or LPA). Third, the enzyme 1-acyl-sn-glycerol-3-phosphate acyltransferase converts LPA into phosphatidic acid (PA or 1,2-diacyl-sn-glycerol 3-phosphate) by esterifying an acyl-group to the sn-2 position of the glycerol backbone. PA is then transferred to the inner mitochondrial membrane to continue cardiolipin synthesis. Fourth, magnesium-dependent phosphatidate cytidylyltransferase catalyzes the conversion of PA into CDP-diacylglycerol. Fifth, CDP-diacylglycerol--glycerol-3-phosphate 3-phosphatidyltransferase synthesizes phosphatidylglycerophosphate (PGP). Sixth, phosphatidylglycerophosphatase and protein-tyrosine phosphatase dephosphorylates PGP to form phosphatidylglycerol (PG). Last, cardiolipin synthase catalyzes the synthesis of cardiolipin by transferring a phosphatidyl group from a second CDP-diacylglycerol to PG. It requires a divalent metal cation cofactor.

## Proteins
Glycerol-3-phosphate dehydrogenase [NAD(+)], cytoplasmic (GPD1, P21695); 1-Acyl-sn-glycerol-3-phosphate acyltransferase epsilon (AGPAT5, Q9NUQ2); Phosphatidate cytidylyltransferase 2 (CDS2, O95674); CDP-diacylglycerol--glycerol-3-phosphate 3-phosphatidyltransferase, mitochondrial (PGS1, Q32NB8); Phosphatidylglycerophosphatase and protein-tyrosine phosphatase 1 (PTPMT1, Q8WUK0); Cardiolipin synthase (CRLS1, Q9UJA2); Glycerol-3-phosphate acyltransferase

## Genes in the diagram
GPAM

## Metabolites
CDP-DG(22:5(4Z,7Z,10Z,13Z,16Z)/16:1(9Z)); Coenzyme A; Cytidine monophosphate; Cytidine triphosphate; Dihydroxyacetone phosphate; Glycerol 3-phosphate; Hydrogen Ion; LysoPA(22:5(4Z,7Z,10Z,13Z,16Z)/0:0); NAD; NADH; Osbondoyl-CoA; PA(22:5(4Z,7Z,10Z,13Z,16Z)/16:1(9Z)); Palmitoleyl-CoA; PG(16:0/16:0); PGP(22:5(4Z,7Z,10Z,13Z,16Z)/16:1(9Z)); Phosphate; Pyrophosphate; Water

## Reactions among these elements
1. Dihydroxyacetone phosphate + NADH => Glycerol 3-phosphate + NAD; catalysed by Glycerol-3-phosphate dehydrogenase [NAD(+)], cytoplasmic (GPD1)
2. Osbondoyl-CoA + Glycerol 3-phosphate => Coenzyme A + LysoPA(22:5(4Z,7Z,10Z,13Z,16Z)/0:0); catalysed by Glycerol-3-phosphate acyltransferase (GPAM)
3. LysoPA(22:5(4Z,7Z,10Z,13Z,16Z)/0:0) + Palmitoleyl-CoA => PA(22:5(4Z,7Z,10Z,13Z,16Z)/16:1(9Z)) + Coenzyme A; catalysed by 1-Acyl-sn-glycerol-3-phosphate acyltransferase epsilon (AGPAT5)
4. Cytidine triphosphate + PA(22:5(4Z,7Z,10Z,13Z,16Z)/16:1(9Z)) => Pyrophosphate + CDP-DG(22:5(4Z,7Z,10Z,13Z,16Z)/16:1(9Z)); catalysed by Phosphatidate cytidylyltransferase 2 (CDS2)
5. CDP-DG(22:5(4Z,7Z,10Z,13Z,16Z)/16:1(9Z)) + Glycerol 3-phosphate => PGP(22:5(4Z,7Z,10Z,13Z,16Z)/16:1(9Z)) + Cytidine monophosphate; catalysed by CDP-diacylglycerol--glycerol-3-phosphate 3-phosphatidyltransferase, mitochondrial (PGS1)

## References
PMID 16678169, PMID 21173190, PMID 22409430, PMID 18238778